Two-component system - Thalassospira sp. A40-3
KEGG pathway thai02020
Organism: Thalassospira sp. A40-3 (Prokaryotes > Bacteria > Alphaproteobacteria > Thalassospira)
The steps and any description are KEGG's general ones. This genome's genes are matched to them by orthology.
Only part of this genome's gene assignments is listed here.
Class: Environmental Information Processing > Signal transduction

Two-component signal transduction systems enable bacteria to sense, respond, and adapt to changes in their environment or in their intracellular state. Each two-component system consists of a sensor protein-histidine kinase (HK) and a response regulator (RR). In the prototypical two-component pathway, the sensor HK phosphorylates its own conserved His residue in response to a signal(s) in the environment. Subsequently, the phosphoryl group of HK is transferred onto a specific Asp residue on the RR. The activated RR can then effect changes in cellular physiology, often by regulating gene expression. Two-component pathways thus often enable cells to sense and respond to stimuli by inducing changes in transcription.

Interactions and regulation (reference wiring, genes placed by orthology):
  Orthophosphate is linked to IT893_19490 [phoR] (relation type not given).
  IT893_19490 [phoR] activates phoB by phosphorylation.
  Potassium cation is linked to IT893_15535 [envZ] (relation type not given).
  Nitrogen is linked to IT893_08465 [glnL] and IT893_08475 [ntrY] (relation type not given).
  IT893_08465 [glnL] activates ntrC by phosphorylation.
  ntrC induces expression of glnA group (glnA, IT893_01255 [glnA], IT893_07545 [glnA], IT893_11050 [glnA]).
  Succinate/(S)-Malate/L-Aspartate is linked to IT893_00370 [dctB]/IT893_11435 [dctB] (relation type not given).
  The complex of IT893_03620 [cheA] + IT893_04655 [mcp]/IT893_08860 [mcp]/IT893_10270 [mcp] activates IT893_03635 [cheB] by phosphorylation.
  IT893_03635 [cheB] inhibits IT893_04655 [mcp]/IT893_08860 [mcp]/IT893_10270 [mcp] by demethylation.
  IT893_03640 [cheR] activates IT893_04655 [mcp]/IT893_08860 [mcp]/IT893_10270 [mcp] by methylation.

Genes:
  IT893_15155: nitrate reductase subunit alpha [K00370; EC 1.7.5.1, 1.7.99.-]
  narH (IT893_15160): nitrate reductase subunit beta [K00371; EC 1.7.5.1, 1.7.99.-]
  narI (IT893_15170): respiratory nitrate reductase subunit gamma [K00374; EC 1.7.5.1, 1.7.99.-]
  ccoN (IT893_01635): cytochrome-c oxidase, cbb3-type subunit I [K00404; EC 7.1.1.9]
  ccoO (IT893_01630): cytochrome c oxidase cbb3-type subunit II [K00405]
  ccoP (IT893_01620): cytochrome c oxidase cbb3-type subunit III [K00406]
  petA (IT893_15595): ubiquinol-cytochrome c reductase iron-sulfur subunit [K00411; EC 7.1.1.8]
  IT893_05640: cytochrome ubiquinol oxidase subunit I [K00425; EC 7.1.1.7]
  cydB (IT893_05635): cytochrome d ubiquinol oxidase subunit II [K00426; EC 7.1.1.7]
  IT893_03640: protein-glutamate O-methyltransferase CheR [K00575; EC 2.1.1.80]
  IT893_02230: thiolase family protein [K00626; EC 2.3.1.9]
  IT893_15655: acetyl-CoA C-acetyltransferase [K00626; EC 2.3.1.9]
  IT893_17760: acetyl-CoA C-acyltransferase [K00626; EC 2.3.1.9]
  IT893_19030: [protein-PII] uridylyltransferase [K00990; EC 2.7.7.59]
  IT893_17690: CoA ester lyase [K01644; EC 4.1.3.34]
  wecB (IT893_14660): UDP-N-acetylglucosamine 2-epimerase (non-hydrolyzing) [K01791; EC 5.1.3.14]
  IT893_01255: glutamine synthetase [K01915; EC 6.3.1.2]
  glnA (IT893_06725): type I glutamate--ammonia ligase [K01915; EC 6.3.1.2]
  IT893_07545: glutamine synthetase [K01915; EC 6.3.1.2]
  IT893_11050: glutamine synthetase [K01915; EC 6.3.1.2]
  IT893_16865: PstS family phosphate ABC transporter substrate-binding protein [K02040]
  IT893_19925: substrate-binding domain-containing protein [K02040]
  IT893_03395: COX15/CtaA family protein [K02259; EC 1.17.99.9]
  dnaA (IT893_00005): chromosomal replication initiator protein [K02313]
  IT893_03780: flagellin [K02406]
  IT893_05055: flagellin [K02406]
  rpoN (IT893_18820): RNA polymerase sigma-54 factor [K03092]
  IT893_04655: HAMP domain-containing protein [K03406]
  IT893_08860: HAMP domain-containing protein [K03406]
  IT893_10270: HAMP domain-containing protein [K03406]
  IT893_03620: chemotaxis protein CheW [K03407; EC 2.7.13.3]
  IT893_03635: response regulator [K03412; EC 3.1.1.61, 3.5.1.44]
  csrA (IT893_03930): carbon storage regulator [K03563]
  IT893_13975: DegQ family serine endoprotease [K04771; EC 3.4.21.107]
  uraH (IT893_17630): hydroxyisourate hydrolase [K07127; EC 3.5.2.17]
  msrP (IT893_15380): methionine sulfoxide reductase catalytic subunit [K07147; EC 1.8.-.-]
  IT893_19490: two-component sensor histidine kinase [K07636; EC 2.7.13.3]
  IT893_15535: HAMP domain-containing protein [K07638; EC 2.7.13.3]
  IT893_08665: sensor histidine kinase [K07649; EC 2.7.13.3]
  phoB (IT893_16840): two-component system, OmpR family, phosphate regulon response regulator PhoB [K07657]
  IT893_08465: PAS domain-containing protein [K07708; EC 2.7.13.3]
  ntrC (IT893_08470): two-component system, NtrC family, nitrogen regulation response regulator GlnG [K07712]
  ddpX (IT893_19580): D-alanyl-D-alanine dipeptidase [K08641; EC 3.4.13.22]
  IT893_14255: c-type cytochrome [K08738]
  IT893_00370: sensor histidine kinase [K10125; EC 2.7.13.3]
  IT893_11435: sensor histidine kinase [K10125; EC 2.7.13.3]
  dctP (IT893_07010): TRAP transporter substrate-binding protein DctP [K11688]
  IT893_07260: TRAP transporter substrate-binding protein [K11688]
  IT893_11450: TRAP transporter small permease [K11689]
  IT893_14420: TRAP transporter small permease [K11689]
  IT893_03965: response regulator [K13587; EC 2.7.13.3]
  IT893_08475: PAS domain-containing sensor histidine kinase [K13598; EC 2.7.13.3]
  IT893_00380: stimulus-sensing domain-containing protein [K14980; EC 2.7.13.3]
  IT893_10500: sulfoxide reductase heme-binding subunit YedZ [K17247]
  IT893_00780: low molecular weight phosphotyrosine protein phosphatase [K25307; EC 3.1.3.48]
